Gut microbiome atlas model msp_0136: Nitrogen metabolism
Organism: Prevotella sp. P4-51 & PA-67 & P5-64 & P5-108 & CAG:474 (metagenomic species pangenome msp_0136)
6 reactions.
The model file names no subsystems; reactions are grouped by the subsystem or pathway that their identifiers have in BiGG, VMH, KEGG or MetaCyc, so a group may be only a fragment of its pathway.

reaction | equation | compartment | EC | gene rule | PMID
Carbonic acid hydro-lyase | H+ + H2CO3 <=> H2O + CO2 | cytosol | 4.2.1.1 | - | -
Ammonia:(acceptor) oxidoreductase | NADH + 2 H+ + Hydroxylamine => H2O + NAD + NH3 | cytosol | 1.7.1.10, 1.7.99.1 | - | -
Nitrile aminohydrolase | 2 H2O + R-CN <=> NH3 + Carboxylic acid | cytosol | 3.5.5.1, 3.5.5.2, 3.5.5.5, 3.5.5.7 | - | -
ATP:carbamate phosphotransferase | ADP + Carbamoylphosphate => ATP + H+ + Carbamate | cytosol | 2.7.2.2 | - | -
reduced ferredoxin:dinitrogen oxidoreductase (ATP-hydrolysing) | 16 H2O + 16 ATP + N2 + 8 Reducedferredoxin <=> 16 ADP + 16 Phosphate + 2 NH3 + 6 H+ + 8 Oxidizedferredoxin + H2 | cytosol | 1.18.6.1 | - | -
ethylnitronate:oxygen 2-oxidoreductase (nitrite-forming) | O2 + FMNH2 + Ethylnitronate => H2O + FMN + Acetaldehyde + Nitrite | cytosol | 1.13.12.16 | - | -